One subsystem of AGORA2 Staphylococcus aureus B147830, a genome-scale metabolic model of Staphylococcus aureus B147830, version 2.01: 24 reactions and 12 genes.

1. Hydroxybenzoate octaprenyltransferase, EC 2.5.1.39
   4-hydroxybenzoate + all-trans-Octaprenyl diphosphate -> 3-Octaprenyl-4-hydroxybenzoate + Diphosphate  (cytosol)
   MetaNetX MNXR55621

2. Octaprenyl-hydroxybenzoate decarboxylase, EC 4.1.1.-
   3-Octaprenyl-4-hydroxybenzoate + proton -> 2-Octaprenylphenol + Carbon dioxide  (cytosol)
   MetaNetX MNXR3978

3. 2-Octaprenylphenol hydroxylase (anaerobic)
   2-Octaprenylphenol + 2 ATP + 3 Water + Nicotinamide adenine dinucleotide -> 2-Octaprenyl-6-hydroxyphenol + 2 ADP + 3 proton + Nicotinamide adenine dinucleotide - reduced + 2 hydrogenphosphate  (cytosol)
   MetaNetX MNXR3981

4. 2-octaprenyl-6-hydroxyphenol methylase, EC 2.1.1.222, 2.1.1.64
   2-Octaprenyl-6-hydroxyphenol + S-Adenosyl-L-methionine -> 2-Octaprenyl-6-methoxyphenol + S-Adenosyl-L-homocysteine + proton  (cytosol)
   MetaNetX MNXR3953

5. 2-octaprenyl-6-methoxyphenol hydroxylase (anaerobic), EC 1.14.13.-
   2-Octaprenyl-6-methoxyphenol + 2 ATP + 3 Water + Nicotinamide adenine dinucleotide -> 2-Octaprenyl-6-methoxy-1,4-benzoquinol + 2 ADP + 3 proton + Nicotinamide adenine dinucleotide - reduced + 2 hydrogenphosphate  (cytosol)

6. 2-Octaprenyl-6-methoxy-benzoquinol methylase, EC 2.1.1.201
   2-Octaprenyl-6-methoxy-1,4-benzoquinol + S-Adenosyl-L-methionine -> 2-Octaprenyl-3-methyl-6-methoxy- 1,4-benzoquinol + S-Adenosyl-L-homocysteine + proton  (cytosol)
   MetaNetX MNXR69584

7. 2-Octaprenyl-3-methyl-6-methoxy-1,4-benzoquinol hydroxylase (anaerobic), EC 1.14.13.-
   2-Octaprenyl-3-methyl-6-methoxy- 1,4-benzoquinol + 2 ATP + 3 Water + Nicotinamide adenine dinucleotide -> 2-Octaprenyl-3-methyl-5-hydroxy-6-methoxy-1,4-benzoquinol + 2 ADP + 3 proton + Nicotinamide adenine dinucleotide - reduced + 2 hydrogenphosphate  (cytosol)
   MetaNetX MNXR69587

8. 3-Dimethylubiquinonol 3-methyltransferase, EC 2.1.1.64
   2-Octaprenyl-3-methyl-5-hydroxy-6-methoxy-1,4-benzoquinol + S-Adenosyl-L-methionine -> S-Adenosyl-L-homocysteine + proton + Ubiquinol-8  (cytosol)
   MetaNetX MNXR1632

9. S-adenosylmethione,2-demthylmenaquinone methyltransferase (menaquinone 7)
   S-Adenosyl-L-homocysteine + Menaquinol 7 + Nicotinamide adenine dinucleotide phosphate -> 2-Demethylmenaquinone 7 + S-Adenosyl-L-methionine + Nicotinamide adenine dinucleotide phosphate - reduced  (cytosol)
   MetaNetX MNXR93929

10. 1,4-dihydroxy-2-naphthoate polyprenyltransferase, EC 2.5.1.74
   2-Demethylmenaquinone 7 + Carbon dioxide + Nicotinamide adenine dinucleotide - reduced + Diphosphate -> 1,4-Dihydroxy-2-naphthoate + all-trans-Heptaprenyl diphosphate + Nicotinamide adenine dinucleotide  (cytosol)
   MetaNetX MNXR79883

11. 1,4-dihydroxy-2-naphthoate octaprenyltransferase
   1,4-Dihydroxy-2-naphthoate + all-trans-Octaprenyl diphosphate -> 2-Demethylmenaquinone 8 + Carbon dioxide + proton + Diphosphate  (cytosol)
   Genes: 1157039.3.957.peg

12. S-adenosylmethione:2-demthylmenaquinone methyltransferase (menaquinone 8)
   2-Demethylmenaquinone 8 + S-Adenosyl-L-methionine <-> S-Adenosyl-L-homocysteine + proton + Menaquinone 8  (cytosol)
   Genes: 1157039.3.215.peg or 1157039.3.1389.peg
   MetaNetX MNXR68360

13. 1,4-dihydroxy-2-naphthoate octaprenyltransferase, EC 2.5.1.74
   1,4-Dihydroxy-2-naphthoate + proton + all-trans-Octaprenyl diphosphate -> 2-Demethylmenaquinol 8 + Carbon dioxide + Diphosphate  (cytosol)
   MetaNetX MNXR55224

14. S-adenosylmethione:2-demthylmenaquinole methyltransferase (menaquinone 8), EC 2.1.1.163
   2-Demethylmenaquinol 8 + S-Adenosyl-L-methionine -> S-Adenosyl-L-homocysteine + proton + Menaquinol 8  (cytosol)
   MetaNetX MNXR710

15. 2 succinyl 6 hydroxy 2 4 cyclohexadiene 1 carboxylate synthase, EC 4.2.99.20, 2.2.1.9
   2-Oxoglutarate + proton + Isochorismate <-> 2-Succinyl-6-hydroxy-2,4-cyclohexadiene-1-carboxylate + Carbon dioxide + Pyruvate  (cytosol)
   MetaNetX MNXR27537

16. O-succinylbenzoate-CoA synthase, EC 4.2.1.-
   2-Succinyl-6-hydroxy-2,4-cyclohexadiene-1-carboxylate -> Water + o-Succinylbenzoate  (cytosol)
   Genes: 1157039.3.1716.peg
   MetaNetX MNXR4945

17. o-succinylbenzoate-CoA ligase, EC 6.2.1.26
   ATP + Coenzyme A + o-Succinylbenzoate -> AMP + Diphosphate + O-Succinylbenzoyl-CoA  (cytosol)
   Genes: 1157039.3.1717.peg
   MetaNetX MNXR4944

18. 1,4-dihydroxy-2-naphthoyl-CoA synthase
   proton + O-Succinylbenzoyl-CoA -> 1,4-Dihydroxy-2-naphthoyl-CoA + Water  (cytosol)
   Genes: U1K_RS08860

19. 1,4-dihydroxy-2-naphthoyl-CoA hydrolase
   1,4-Dihydroxy-2-naphthoyl-CoA + Water -> Coenzyme A + 1,4-Dihydroxy-2-naphthoate + proton  (cytosol)
   Genes: 1157039.3.862.peg

20. naphthoate synthase, EC 4.1.3.36
   O-Succinylbenzoyl-CoA -> Coenzyme A + 1,4-Dihydroxy-2-naphthoate  (cytosol)
   Genes: 1157039.3.961.peg
   MetaNetX MNXR3857

21. 4-hydroxybenzoate:pyruvate ligase, reversible
   4-hydroxybenzoate + Pyruvate <-> chorismate  (cytosol)

22. isochorismate synthase, EC 5.4.99.6
   chorismate <-> Isochorismate  (cytosol)
   Genes: 1157039.3.958.peg
   MetaNetX MNXR3070

23. 2-succinyl-5-enolpyruvyl-6-hydroxy-3-cyclohexene-1-carboxylic-acid synthase, EC 2.2.1.9
   2-Oxoglutarate + proton + Isochorismate -> 2-Succinyl-5-enolpyruvyl-6-hydroxy-3-cyclohexene-1-carboxylate + Carbon dioxide  (cytosol)
   Genes: 1157039.3.959.peg
   MetaNetX MNXR57284

24. 2-succinyl-6-hydroxy-2,4-cyclohexadiene-1-carboxylate synthase, EC 4.2.99.20
   2-Succinyl-5-enolpyruvyl-6-hydroxy-3-cyclohexene-1-carboxylate -> 2-Succinyl-6-hydroxy-2,4-cyclohexadiene-1-carboxylate + Pyruvate  (cytosol)
   Genes: 1157039.3.960.peg or 1157039.3.1254.peg
   MetaNetX MNXR57288

Subsystem: Ubiquinone and other terpenoid-quinone biosynthesis